AGORA2 Escherichia coli DEC3B: Xenobiotics metabolism
Organism: Escherichia coli DEC3B
35 reactions and 37 genes.

1. 2-Aryl-2-methylmalonate carboxy-lyase (AMMCL)
   2-Aryl-2-methylmalonate + H+ <-> 2-Arylpropionate + CO2  (cytosol)
   Genes: BE79_RS10590 or WP_001283490.1

2. alcophosphamide:NAD+ oxidoreductase (APOR)
   Aldophosphamide + H+ + NADH <-> Alcophosphamide + NAD+  (cytosol)
   Genes: BE79_RS16200 or BE79_RS01270 or BE79_RS04640 or BE79_RS23700 or BE79_RS17430

3. 2-carboxybenzaldehyde dehydrogenase (CBZALDDH)
   H2O + NAD+ + o-Formylbenzoic acid <-> 2 H+ + NADH + Phthalate  (cytosol)
   Genes: BE79_RS05580 or WP_000799956.1

4. Cyclohexylamine:oxygen oxidoreductase (deaminating) (CHAOR)
   Cyclohexylamine + H2O + O2 -> Cyclohexanone + Hydrogen peroxide + Ammonium  (cytosol)
   Genes: WP_001094279.1 or BE79_RS09645

5. (1-Hydroxycyclohexan-1-yl)acetyl-CoA cyclohexanone-lyase (HCHACHL)
   (1-Hydroxycyclohexan-1-yl)acetyl-CoA <-> Acetyl-CoA + Cyclohexanone + H+  (cytosol)
   Genes: WP_001013510.1 or BE79_RS23565

6. cyclohexane-1,2-dione acylhydrolase (decyclizing) (CHDAH)
   6-Oxohexanoate + H+ <-> Cyclohexan-1,2-dione + H2O  (cytosol)
   Genes: BE79_RS11700

7. cis-3-Chloro-2-propene-1-ol:NAD+ oxidoreductase (CLPOR)
   cis-3-Chloro-2-propene-1-ol + NAD+ <-> cis-3-Chloroallyl aldehyde + H+ + NADH  (cytosol)
   Genes: BE79_RS01270 or BE79_RS16200 or BE79_RS04640 or BE79_RS23700 or BE79_RS17430

8. Cephalosporin-C acetylhdrolase (CSPRNAH)
   Cephalosporin C + H2O <-> Acetate + Deacetylcephalosporin C + H+  (cytosol)
   Genes: WP_001301462.1

9. Dichloromethane chloride-lyase (chloride-hydrolysing) (DCMTHCL)
   Dichloromethane + H2O <-> 2 Hydrochloric Acid + formaldehyde  (cytosol)
   Genes: WP_000281680.1 or BE79_RS03400 or BE79_RS07295

10. formaldehyde:NAD+ oxidoreductase (mycothiol-formylating) (FALDOR)
   formaldehyde + Mycothiol + NAD+ <-> H+ + NADH + S-Formylmycothiol  (cytosol)
   Genes: WP_000799956.1 or BE79_RS05580

11. 5,6-dihydro-5-fluorouracil amidohydrolase (DHFUAH)
   5,6-Dihydro-5-fluorouracil + H2O <-> alpha-Fluoro-beta-ureidopropionic acid + H+  (cytosol)
   Genes: BE79_RS01775

12. 5-deoxy-5-fluorocytidine aminohydrolase (DOFCAH)
   5-Deoxy-5-fluorocytidine + H2O + H+ <-> 5-Deoxy-5-fluorouridine + Ammonium  (cytosol)
   Genes: BE79_RS22690

13. N-Formimino-L-aspartate iminohydrolase (FASPIH)
   H2O + N-Formimino-L-aspartate <-> N-Formyl-L-aspartate + Ammonium  (cytosol)
   Genes: BE79_RS22755

14. ATP:5-fluorodeoxyuridine 5-phosphotransferase (FDOUPT)
   5-Fluorodeoxyuridine + ATP <-> 5-Fluorodeoxyuridine monophosphate + ADP  (cytosol)
   Genes: WP_001173673.1

15. ATP:5-fluorouridine 5-phosphotransferase (FUDNPT)
   5-Fluorouridine + ATP <-> 5-Fluorouridine monophosphate + ADP  (cytosol)
   Genes: WP_000808389.1 or BE79_RS08575

16. 5-fluorouridine monophosphate:diphosphate phospho-alpha-D-ribosyl-transferase (FUMNPRT)
   5-Fluorouracil + H+ + 5-Phospho-alpha-D-ribose 1-diphosphate <-> 5-Fluorouridine monophosphate + Diphosphate  (cytosol)
   Genes: WP_000334221.1 or BE79_RS10860

17. ATP:guanidinoethyyl-methyl-phosphate phosphotransferase (GEMPPT)
   ATP + Guanidinoethyl methyl phosphate <-> ADP + H+ + N-Phosphoguanidinoethyl methyl phosphate  (cytosol)
   Genes: WP_000529576.1 or BE79_RS10020

18. 4-Hydroxybenzoylformate carboxy-lyase (HBZLFCL)
   4-Hydroxybenzoylformate + H+ <-> 4-Hydroxybenzaldehyde (iJN746) + CO2  (cytosol)
   Genes: BE79_RS13830

19. Trichloroethanol:NAD+ Oxidoreductase (HMR_7038), EC 1.1.1.1
   Chloral Hydrate + H+ + NADH -> Trichloroethanol + H2O + NAD+  (cytosol)
   Genes: BE79_RS23700 or BE79_RS17430 or BE79_RS16200 or BE79_RS01270 or BE79_RS04640

20. 4-Hydroxymethylsalicylaldehyde: NAD+ Oxidoreductase (HMSALDOR)
   2-Hydroxy-4-hydroxymethyl-benzaldehyde + H2O + NAD+ <-> 4-Hydroxymethylsalicylate + 2 H+ + NADH  (cytosol)
   Genes: BE79_RS05580 or WP_000799956.1

21. 1-Hydroxy-2-naphthaldehyde: NAD+ Oxidoreductase (HNALDOR)
   1-Hydroxy-2-naphthaldehyde + H2O + NAD+ <-> 1-Hydroxy-2-naphthoate + 2 H+ + NADH  (cytosol)
   Genes: WP_000799956.1 or BE79_RS05580

22. 2-hydroxy-6-oxocyclohexane-1-carbonyl-CoA hydrolase (decyclizing) (HOCHCCOAH)
   6-Oxo-2-hydroxycyclohexane-1-carboxyl-CoA + H2O <-> 3-Hydroxypimelyl-CoA + H+  (cytosol)
   Genes: BE79_RS11615 or BE79_RS23550

23. 4-hydroxy-5-phenyltetrahydro-1,3-oxazin-2-one:NAD+ oxidoreductase (HPTHOOR)
   4-Hydroxy-5-phenyltetrahydro-1,3-oxazin-2-one + NAD+ <-> 5-Phenyl-1,3-oxazinane-2,4-dione + H+ + NADH  (cytosol)
   Genes: BE79_RS23700 or BE79_RS17430 or BE79_RS01270 or BE79_RS16200 or BE79_RS04640

24. 3-Isopropylbut-3-enoyl-CoA thioesterase (IPBET)
   3-Isopropylbut-3-enoyl-CoA + H2O <-> 3-Isopropylbut-3-enoic acid + CoA + 2 H+  (cytosol)
   Genes: BE79_RS11615 or BE79_RS23550

25. 2-Ketocyclohexane-1-carboxyl-CoA Hydrolase (KCHCCOAH)
   2-Oxocyclohexane-1-carbonyl-CoA + H2O <-> 2 H+ + Pimeloyl-CoA  (cytosol)
   Genes: BE79_RS23550 or BE79_RS11615

26. ATP:5-methyldeoxycytidine-5-phosphate phosphotransferase (MDOCPPT)
   ATP + Deoxy-5-methylcytidylate <-> 5-Methyldeoxycytidine diphosphate + ADP  (cytosol)
   Genes: WP_000224573.1

27. 3-Methylsalicylaldehyde: NAD+ Oxidoreductase (MSALDOR)
   H2O + 2-Hydroxy-3-methylbenzaldehyde + NAD+ <-> 3-Methylsalicylate + 2 H+ + NADH  (cytosol)
   Genes: WP_000799956.1 or BE79_RS05580

28. 1-Naphthaldehyde: NAD+ Oxidoreductase (NPTHALDOR)
   1-Naphthaldehyde + H2O + NAD+ <-> alpha-Naphthoic acid + 2 H+ + NADH  (cytosol)
   Genes: WP_000799956.1 or BE79_RS05580

29. 2-Naphthaldehyde: NAD+ Oxidoreductase (NPTHLTOR)
   2-Naphthaldehyde + H2O + NAD+ <-> beta-Naphthoic acid + 2 H+ + NADH  (cytosol)
   Genes: BE79_RS05580 or WP_000799956.1

30. Penicillin hydrolase (PCNH)
   H2O + Penicillin <-> H+ + Penicilloic acid  (cytosol)
   Genes: BE79_RS01775

31. Penicillin G Hydrolase (PNCLNH)
   H2O + Penicillin G -> Benzylpenicilloic acid + H+  (cytosol)
   Genes: BE79_RS01775

32. 2-phenyl-1,3-propanediol monocarbamate:NAD+ oxidoreductase (PPDMCOR)
   2-Phenyl-1,3-propanediol monocarbamate + NAD+ <-> 3-Carbamoyl-2-phenylpropionaldehyde + H+ + NADH  (cytosol)
   Genes: BE79_RS01270 or BE79_RS16200 or BE79_RS04640 or BE79_RS23700 or BE79_RS17430

33. trans-3-Chloro-2-propene-1-ol:NAD+ oxidoreductase (TCLPOR)
   NAD+ + trans-3-Chloro-2-propene-1-ol <-> H+ + NADH + trans-3-Chloroallyl aldehyde  (cytosol)
   Genes: BE79_RS23700 or BE79_RS17430 or BE79_RS01270 or BE79_RS16200 or BE79_RS04640

34. 6-thioinosine 5-monophosphate:NAD+ oxidoreductase (TIMNPOR)
   6-Thioinosine 5-monophosphate + H2O + NAD+ <-> 6-Thioxanthine 5-monophosphate + H+ + NADH  (cytosol)
   Genes: WP_001299507.1

35. ATP:viomycin O-phosphotransferase (VMCNPT)
   ATP + Viomycin <-> ADP + H+ + O-Phosphoviomycin  (cytosol)
   Genes: WP_000024297.1 or WP_000002907.1 or BE79_RS02330 or BE79_RS20385